One subsystem of AGORA 1.03 Solobacterium moorei DSM 22971, a genome-scale metabolic model of Solobacterium moorei DSM 22971: 11 reactions and 12 genes.

reaction | equation | compartment | EC | gene rule | PMID
aspartate kinase, irreversible | L-aspartate(1-) + ATP => 4-Phospho-L-aspartate + ADP | cytosol | - | g.207281.CDS.1791 | -
aspartate-semialdehyde dehydrogenase | L-Aspartate 4-semialdehyde + Nicotinamide adenine dinucleotide phosphate + hydrogenphosphate <=> 4-Phospho-L-aspartate + proton + Nicotinamide adenine dinucleotide phosphate - reduced | cytosol | 1.2.1.11 | g.207281.CDS.1149 or g.207281.CDS.1149 | -
choline dehydrogenase | Choline + Nicotinamide adenine dinucleotide => betaine aldehyde + proton + Nicotinamide adenine dinucleotide - reduced | cytosol | 1.1.1, 1.1.1.1 | g.207281.CDS.322 or g.207281.CDS.1854 or g.207281.CDS.711 | -
glycine cleavage complex | S-Aminomethyldihydrolipoylprotein + 5,6,7,8-Tetrahydrofolate => Dihydrolipolprotein + 5,10-Methylenetetrahydrofolate + Ammonium | cytosol | 2.1.2.10 | g.207281.CDS.63 | -
homoserine dehydrogenase (NADH) | L-homoserine + Nicotinamide adenine dinucleotide <=> L-Aspartate 4-semialdehyde + proton + Nicotinamide adenine dinucleotide - reduced | cytosol | - | g.207281.CDS.1377 or g.207281.CDS.1377 | -
homoserine dehydrogenase (NADPH) | L-homoserine + Nicotinamide adenine dinucleotide phosphate <=> L-Aspartate 4-semialdehyde + proton + Nicotinamide adenine dinucleotide phosphate - reduced | cytosol | 1.1.1.3 | g.207281.CDS.1377 or g.207281.CDS.1377 | -
homoserine kinase | ATP + L-homoserine => ADP + proton + O-phosphonato-L-homoserine(2-) | cytosol | 2.7.1.39 | g.207281.CDS.1564 | -
Threonine Synthase | Water + O-phosphonato-L-homoserine(2-) => hydrogenphosphate + L-threonine | cytosol | 4.2.3.1 | g.207281.CDS.1128 | -
Threonine aldolase | L-threonine => acetaldehyde + Glycine | cytosol | - | g.207281.CDS.327 | -
L-Threonine Deaminase | L-threonine => 2-Oxobutanoate + Ammonium | cytosol | 4.3.1.19 | - | -
Phosphoserine Phosphatase (L-Serine) | Water + O-Phospho-L-serine => hydrogenphosphate + L-serine | cytosol | 3.1.3.3 | g.207281.CDS.50 or g.207281.CDS.1759 | -

Subsystem: Glycine, serine, alanine, and threonine metabolism